A KEGG organism pathway
Organism: Pseudoalteromonas sp. KAN5 (Prokaryotes > Bacteria > other Gammaproteobacteria > Pseudoalteromonas)
Derived from the reference map by orthology, which does not show that the pathway is active here.
Only part of this genome's gene assignments is listed here.

[Reactions]
* 5-Fluoromuconolactone => 2-Maleylacetate. 5-Fluoromuconolactone + H2O <=> 2-Maleylacetate + Hydrofluoric acid (R08120, EC 3.1.1.45). Catalysed by carboxymethylenebutenolidase: KAN5_03950, KAN5_20300.
* 4-Fluoromuconolactone => 2-Maleylacetate. 4-Fluoromuconolactone + H2O <=> 2-Maleylacetate + Hydrofluoric acid (R08121, EC 3.1.1.45). Catalysed by carboxymethylenebutenolidase: KAN5_03950, KAN5_20300.

The pathway described above: Fluorobenzoate degradation - Pseudoalteromonas sp. KAN5
KEGG pathway pska00364
Class: Metabolism > Xenobiotics biodegradation and metabolism
